GCA_001025215.1 (dienerlab/2026_strain_course): phenylethylamine degradation I
Organism: an organism or community that the file does not name
18 reactions and 1 gene.

1. Tryptamine:oxygen oxidoreductase(deaminating)(flavin-containing), EC 1.4.3.4
   H2O + O2 + Tryptamine => NH3 + H2O2 + Indoleacetaldehyde  (cytosol)
   Genes: AP012330_1_161

2. Tyramine:oxygen oxidoreductase(deaminating)(flavin-containing), EC 1.4.3.4
   H2O + O2 + Tyramine => NH3 + H2O2 + 4-Hydroxyphenylacetaldehyde  (cytosol)
   Genes: AP012330_1_161

3. Aminoacetone:oxygen oxidoreductase(deaminating)(flavin-containing), EC 1.4.3.4
   H2O + O2 + Aminoacetone => NH3 + H2O2 + 2-Oxopropanal  (cytosol)
   Genes: AP012330_1_161

4. 4-[(1R)-2-Amino-1-hydroxyethyl]-1,2-benzenediol:oxygen oxidoreductase(deaminating)(flavin-containing), EC 1.4.3.4
   H2O + O2 + Arterenol => NH3 + H2O2 + 3,4-Dihydroxymandelaldehyde  (cytosol)
   Genes: AP012330_1_161

5. Phenethylamine:oxygen oxidoreductase (deaminating), EC 1.4.3.4
   H2O + O2 + Phenethylamine => NH3 + H2O2 + alpha-Tolualdehyde  (cytosol)
   Genes: AP012330_1_161

6. 5-Hydroxytryptamine:oxygen oxidoreductase(deaminating)(flavin-containing), EC 1.4.3.4
   H2O + O2 + Serotonin => NH3 + H2O2 + 5-Hydroxyindoleacetaldehyde  (cytosol)
   Genes: AP012330_1_161

7. 4-[(1R)-1-Hydroxy-2-(methylamino)ethyl]-1,2-benzenediol:oxygen oxidoreductase(deaminating)(flavin-containing), EC 1.4.3.4
   H2O + O2 + L-Adrenaline => H2O2 + Methanamine + 3,4-Dihydroxymandelaldehyde  (cytosol)
   Genes: AP012330_1_161

8. N-Acetylputrescine:oxygen oxidoreductase(deaminating)(flavin-containing), EC 1.4.3.4
   H2O + O2 + N-Acetylputrescine => NH3 + H2O2 + N4-Acetylaminobutanal  (cytosol)
   Genes: AP012330_1_161

9. 4-(2-Aminoethyl)-1,2-benzenediol:oxygen oxidoreductase(deaminating)(flavin-containing), EC 1.4.3.4
   H2O + O2 + Dopamine => NH3 + H2O2 + Protocatechuatealdehyde  (cytosol)
   Genes: AP012330_1_161

10. N-Methylhistamine:oxygen oxidoreductase (deaminating) (copper-containing), EC 1.4.3.4
   H2O + O2 + 3-Methylhistamine => NH3 + H2O2 + Methylimidazoleacetaldehyde  (cytosol)
   Genes: AP012330_1_161

11. 3-Methoxytyramine:oxygen oxidoreductase (deaminating) (copper-containing), EC 1.4.3.4
   H2O + O2 + 3-Methoxytyramine => NH3 + H2O2 + 3-Methoxy-4-hydroxyphenylacetaldehyde  (cytosol)
   Genes: AP012330_1_161

12. L-Normetanephrine:oxygen oxidoreductase (deaminating) (copper-containing), EC 1.4.3.4
   H2O + O2 + L-Normetanephrine => NH3 + H2O2 + 3-Methoxy-4-hydroxyphenylglycolaldehyde  (cytosol)
   Genes: AP012330_1_161

13. L-Metanephrine:oxygen oxidoreductase (deaminating) (flavin-containing), EC 1.4.3.4
   H2O + O2 + L-Metanephrine => H2O2 + Methanamine + 3-Methoxy-4-hydroxyphenylglycolaldehyde  (cytosol)
   Genes: AP012330_1_161

14. 3-Hydroxykynurenamine:oxygen oxidoreductase(deaminating)(flavin-containing), EC 1.4.3.4
   O2 + 3-Hydroxykynurenamine => NH3 + H2O2 + Quinoline-4,8-diol  (cytosol)
   Genes: AP012330_1_161

15. 5-Hydroxykynurenamine:oxygen oxidoreductase(deaminating)(flavin-containing), EC 1.4.3.4
   O2 + 5-Hydroxykynurenamine => NH3 + H2O2 + Quinoline-4,6-diol  (cytosol)
   Genes: AP012330_1_161

16. didemethylcitalopram:oxygen oxidoreductase(deaminating)(flavin-containing), EC 1.4.3.4
   H2O + O2 + Didemethylcitalopram => NH3 + H2O2 + Citalopram aldehyde  (cytosol)
   Genes: AP012330_1_161

17. Citalopram:oxygen oxidoreductase(deaminating)(flavin-containing), EC 1.4.3.4
   H2O + O2 + Citalopram => H2O2 + Citalopram aldehyde + (CH3)2NH  (cytosol)
   Genes: AP012330_1_161

18. Demethylcitalopram:oxygen oxidoreductase(deaminating)(flavin-containing), EC 1.4.3.4
   H2O + O2 + Demethylcitalopram => H2O2 + Methanamine + Citalopram aldehyde  (cytosol)
   Genes: AP012330_1_161